Reactions with no subsystem in an organism or community that the file does not name (part 1 of 2)
Subsystem of iSM454 (SystemsBioinformatics/pub-data), a genome-scale metabolic model of an organism or community that the file does not name. It holds 415 reactions and 314 genes.

1. RXNK9E-225
   ATP + H2O → ADP + P + H+  (cytosol)

2. UNDECAPRENYL-DIPHOSPHATASE-RXN
   di-trans,octa-cis-undecaprenyl-diP + H2O ⇌ di-trans,octa-cis-undecaprenyl-P + P + H+  (cytosol)
   Genes: OEOE_0848 or OEOE_1821

3. 1.2.3.3-RXN
   P + pyruvate + O2 + H+ ⇌ acetyl-P + CO2 + H2O2  (cytosol)

4. PHOSACETYLTRANS-RXN
   acetyl-P + CoA → acetyl-CoA + P  (cytosol)
   Genes: OEOE_1435

5. GAPOXNPHOSPHN-RXN
   D-glyceraldehyde-3P + NAD+ + P ⇌ 1,3-bis P-D-glycerate + NADH + H+  (cytosol)
   Genes: OEOE_0404

6. PHOSGLYPHOS-RXN
   3P-D-glycerate + ATP ⇌ 1,3-bis P-D-glycerate + ADP  (cytosol)
   Genes: OEOE_0638

7. PHOSPHOKETOLASE-RXN
   D-xylulose-5P + P → D-glyceraldehyde-3P + acetyl-P + H2O  (cytosol)
   Genes: OEOE_1183 or OEOE_1812

8. TRIOSEPISOMERIZATION-RXN
   D-glyceraldehyde-3P ⇌ dihydroxyacetone-P  (cytosol)
   Genes: OEOE_1652

9. 1.1.1.8-RXN
   NADH + dihydroxyacetone-P + H+ → NAD+ + sn-glycerol-3P  (cytosol)
   Genes: OEOE_0564

10. PHOSPHAGLYPSYN-RXN
   2 CDP-diacylglycerol + 2 sn-glycerol-3P → 2 CMP + 2 L-1-phosphatidylglycerol-P + 2 H+  (cytosol)
   Genes: OEOE_1383

11. PGPPHOSPHA-RXN
   2 L-1-phosphatidylglycerol-P + 2 H2O → 2 L-1-phosphatidyl-glycerol + 2 P  (cytosol)
   Genes: OEOE_1369 or OEOE_1855

12. RXN0-5223
   L-1-phosphatidyl-glycerol + ATP → L-1-phosphatidylglycerol-P + ADP + H+  (cytosol)
   Genes: OEOE_1675

13. CARDIOLIPSYN-RXN
   2 L-1-phosphatidyl-glycerol → cardiolipin + glycerol  (cytosol)
   Genes: OEOE_1387

14. RXNK9E-198
   4.3 lysophosphatidylglycerol + 42.5 cardiolipin + 18.9 L-1-phosphatidyl-glycerol + 3-D-glucosyl-1,2-diacylglycerol + 30.3 diglucosyl diacylglycerol ⇌ 100 lipids  (cytosol)

15. RXNK9E-204
   4.201 Proteins + 0.074 DNA + 0.329 RNA + 0.032 lipids + 0.119 Peptidoglycan + 18.15 ATP + 0.1 Microelements → biomass + 18.15 ADP + 18.15 P  (cytosol)

16. RXN0-5462
   GTP + H2O ⇌ GDP + P + H+  (cytosol)
   Genes: OEOE_0155 or OEOE_0247 or OEOE_0989 or OEOE_1009 or OEOE_1018 or OEOE_1072

17. 5-FORMYL-THF-CYCLO-LIGASE-RXN
   5-CHO-THF + ATP ⇌ 5,10-CH=THF + ADP + P  (cytosol)
   Genes: OEOE_0779

18. METHYLENETHFDEHYDROG-NADP-RXN
   5,10-CH2-THF + NADP+ ⇌ 5,10-CH=THF + NADPH + H+  (cytosol)

19. METHENYLTHFCYCLOHYDRO-RXN
   5,10-CH=THF + H2O ⇌ 10-CHO-THF + H+  (cytosol)
   Genes: OEOE_0943

20. GART-RXN
   10-CHO-THF + 5P-ribosyl-glycineamide → 5'P-ribosyl-N-formylglycineamide + tetrahydrofolate + H+  (cytosol)
   Genes: OEOE_1130

21. FGAMSYN-RXN
   5'P-ribosyl-N-formylglycineamide + L-Gln + ATP + H2O → 5P-ribosyl-N-formylglycineamidine + L-Glu + ADP + P + H+  (cytosol)
   Genes: OEOE_1133

22. AIRS-RXN
   5P-ribosyl-N-formylglycineamidine + ATP → 5-amino-1-(5P-D-ribosyl)imidazole + ADP + P + H+  (cytosol)
   Genes: OEOE_1131

23. RXN0-742
   5-amino-1-(5P-D-ribosyl)imidazole + HCO3 + ATP → N5-carboxyaminoimidazole ribonucleotide + ADP + P + H+  (cytosol)
   Genes: OEOE_1137

24. RXN0-743
   N5-carboxyaminoimidazole ribonucleotide → 5-amino-1-(5P-D-ribosyl)imidazole-4-carboxylate  (cytosol)
   Genes: OEOE_1138

25. SAICARSYN-RXN
   5-amino-1-(5P-D-ribosyl)imidazole-4-carboxylate + L-Asp + ATP → 5'P-ribosyl-4-(N-succinocarboxamide)-5-aminoimidazole + ADP + P + H+  (cytosol)
   Genes: OEOE_1136

26. AICARSYN-RXN
   5'P-ribosyl-4-(N-succinocarboxamide)-5-aminoimidazole → aminoimidazole carboxamide ribonucleotide + fumarate  (cytosol)

27. AICARTRANSFORM-RXN
   aminoimidazole carboxamide ribonucleotide + 10-CHO-THF → P-ribosyl-formamido-carboxamide + tetrahydrofolate  (cytosol)
   Genes: OEOE_1129

28. IMPCYCLOHYDROLASE-RXN
   P-ribosyl-formamido-carboxamide → inosinate + H2O  (cytosol)
   Genes: OEOE_1129

29. IMP-DEHYDROG-RXN
   inosinate + NAD+ + H2O → XMP + NADH + H+  (cytosol)
   Genes: OEOE_1127

30. GMP-SYN-GLUT-RXN
   XMP + L-Gln + ATP + H2O → GMP + AMP + L-Glu + PP + H+  (cytosol)
   Genes: OEOE_1123 or OEOE_1031 or OEOE_1037 or OEOE_1600

31. GUANYL-KIN-RXN
   GMP + ATP → GDP + ADP  (cytosol)
   Genes: OEOE_1231 or OEOE_1432

32. RXNK9E-195
   20 CMP + 32.2 GMP + 21.6 UMP + 26.2 AMP + 430.6 ATP → 100 RNA + 430.6 ADP + 430.6 P  (cytosol)

33. PHOSPHATIDATE-PHOSPHATASE-RXN
   1,2-diacyl-sn-glycerol-3P + H2O ⇌ 1,2-diacylglycerol + P  (cytosol)
   Genes: OEOE_0145 or OEOE_0436 or OEOE_0485

34. DIACYLGLYKIN-RXN
   1,2-diacylglycerol + ATP → 1,2-diacyl-sn-glycerol-3P + ADP + H+  (cytosol)
   Genes: OEOE_0988

35. CDPDIGLYSYN-RXN
   1,2-diacyl-sn-glycerol-3P + CTP + H+ → CDP-diacylglycerol + PP  (cytosol)
   Genes: OEOE_0980

36. RXNK9E-209
   PP + H2O → 2 P + H+  (cytosol)
   Genes: OEOE_1028

37. ACYLPHOSPHATASE-RXN
   acyl-P + H2O ⇌ carboxylate + P + H+  (cytosol)
   Genes: OEOE_0168

38. THYM-PHOSPH-RXN
   thymidine + P ⇌ deoxyribose-1P + thymine  (cytosol)

39. URA-PHOSPH-RXN
   deoxyuridine + P → deoxyribose-1P + uracil  (cytosol)

40. URACIL-PRIBOSYLTRANS-RXN
   5P-alpha-D-ribose-1PP + uracil → UMP + PP  (cytosol)
   Genes: OEOE_1579

41. RXN-8999
   8 isopentenyl diP + (2E,6E)-farnesyl diP ⇌ di-trans,octa-cis-undecaprenyl-diP + 8 PP  (cytosol)
   Genes: OEOE_0979

42. GLUC1PURIDYLTRANS-RXN
   alpha-D-glucose-1P + UTP + H+ ⇌ UDP-D-glucose + PP  (cytosol)
   Genes: OEOE_0565

43. RXN0-1603
   XTP + H2O ⇌ XMP + PP + H+  (cytosol)
   Genes: OEOE_0320

44. TRANS-HEXAPRENYLTRANSTRANSFERASE-RXN
   4 isopentenyl diP + (2E,6E)-farnesyl diP ⇌ all-trans-heptaprenyl diP + 4 PP  (cytosol)
   Genes: OEOE_1084 or OEOE_1085

45. 2.5.1.32-RXN
   2 all-trans-geranyl-geranyl diP ⇌ prephytoene diP + PP  (cytosol)
   Genes: OEOE_0064

46. RXNARA-8002
   prephytoene diP ⇌ 15-cis-phytoene + PP  (cytosol)
   Genes: OEOE_0064

47. 2.4.2.12-RXN
   beta-nicotinamide D-ribonucleotide + PP → nicotinamide + 5P-alpha-D-ribose-1PP + H+  (cytosol)
   Genes: OEOE_0181_1 or OEOE_0181

48. HYPOXANPRIBOSYLTRAN-RXN
   hypoxanthine + 5P-alpha-D-ribose-1PP → inosinate + PP  (cytosol)
   Genes: OEOE_0187 or OEOE_1124

49. ADENYLOSUCCINATE-SYNTHASE-RXN
   GTP + inosinate + L-Asp → adenylo-succinate + GDP + P + H+  (cytosol)
   Genes: OEOE_1126

50. RXN-9590
   average acyl-[acp] + P → holo-[acp] + acyl-P  (cytosol)

51. RXN-9591
   acyl-P + sn-glycerol-3P → 1-acyl-sn-glycerol-3P + P  (cytosol)
   Genes: OEOE_1025

52. RXNK9E-205
   1-acyl-sn-glycerol-3P + CTP + H+ → CDP-acylglycerol + PP  (cytosol)
   Genes: OEOE_0980

53. RXNK9E-197
   CDP-acylglycerol + sn-glycerol-3P → lysophosphatidylglycerol-1P + CMP + H+  (cytosol)
   Genes: OEOE_1383

54. RXNK9E-206
   lysophosphatidylglycerol-1P + H2O → lysophosphatidylglycerol + P  (cytosol)
   Genes: OEOE_1855 or OEOE_1369

55. FORMATETHFLIG-RXN
   formate + ATP + tetrahydrofolate-Glu ⇌ 10-CHO-THF + ADP + P  (cytosol)
   Genes: OEOE_0769

56. METHIONYL-TRNA-FORMYLTRANSFERASE-RXN
   10-CHO-THF + L-Met → tetrahydrofolate-Glu  (cytosol)
   Genes: OEOE_0787

57. PHOSPHOKETOLASE2-RXN
   beta-D-fructose-6P + P → D-erythrose-4P + acetyl-P + H2O  (cytosol)
   Genes: OEOE_1183 or OEOE_1812

58. 2TRANSKETO-RXN
   D-erythrose-4P + D-xylulose-5P → D-glyceraldehyde-3P + beta-D-fructose-6P  (cytosol)
   Genes: OEOE_1480 Closed in the default model.

59. 1TRANSKETO-RXN
   D-xylulose-5P + D-ribose-5P ⇌ D-sedoheptulose-7P + D-glyceraldehyde-3P  (cytosol)
   Genes: OEOE_1480

60. DEOXYRIBOSE-P-ALD-RXN
   2-deoxy-D-ribose-5P ⇌ acetaldehyde + D-glyceraldehyde-3P  (cytosol)
   Genes: OEOE_1206

61. TRANSALDOL-RXN
   D-sedoheptulose-7P + D-glyceraldehyde-3P ⇌ D-erythrose-4P + beta-D-fructose-6P  (cytosol)

62. ERITHRITIOL-RXN
   D-erythrose-4P + NADPH + H+ → P + NADP+ + D-erythritol  (cytosol)

63. MICROELEMENTS-RXN
   (R)-pantothenate + Mn2+ + beta-nicotinamide D-ribonucleotide + P → Microelements  (cytosol)

64. FRUCTOKINASE-RXN
   beta-D-fructose + ATP ⇌ beta-D-fructose-6P + ADP + H+  (cytosol)
   Genes: OEOE_1708

65. PGLUCISOM-RXN
   beta-D-fructose-6P ⇌ beta-D-glucose-6P  (cytosol)
   Genes: OEOE_0636

66. 6-PHOSPHO-BETA-GLUCOSIDASE-RXN
   6P-beta-D-glucosyl-(1,4)-D-glucose + H2O ⇌ beta-D-glucose-6P + beta-D-glucose  (cytosol)
   Genes: OEOE_0224

67. GLUCOKIN-RXN
   ATP + beta-D-glucose → beta-D-glucose-6P + ADP + H+  (cytosol)
   Genes: OEOE_0920

68. GLU6PDEHYDROG-RXN
   beta-D-glucose-6P + NADP+ → 6P- D-glucono-1,5-lactone + NADPH + H+  (cytosol)
   Genes: OEOE_0135

69. 6PGLUCONOLACT-RXN
   6P- D-glucono-1,5-lactone + H2O → 6P- D-gluconate + H+  (cytosol)
   Genes: OEOE_1157

70. RXN-9952
   6P- D-gluconate + NADP+ → D-ribulose-5P + CO2 + NADPH  (cytosol)
   Genes: OEOE_0892 or OEOE_1523

71. RIB5PISOM-RXN
   D-ribulose-5P ⇌ D-ribose-5P  (cytosol)
   Genes: OEOE_0159 or OEOE_1611

72. RXN0-1441
   H2O + ADP-ribose ⇌ D-ribose-5P + AMP + H+  (cytosol)
   Genes: OEOE_0317 or OEOE_0515 or OEOE_1181

73. PRPPSYN-RXN
   D-ribose-5P + ATP → 5P-alpha-D-ribose-1PP + AMP + H+  (cytosol)
   Genes: OEOE_0160

74. GUANPRIBOSYLTRAN-RXN
   guanine + 5P-alpha-D-ribose-1PP → GMP + PP  (cytosol)
   Genes: OEOE_0187 or OEOE_1124

75. ADENPRIBOSYLTRAN-RXN
   adenine + 5P-alpha-D-ribose-1PP → AMP + PP  (cytosol)
   Genes: OEOE_1069

76. NICOTINATEPRIBOSYLTRANS-RXN
   nicotinate + 5P-alpha-D-ribose-1PP + H+ → beta-nicotinate D-ribonucleotide + PP  (cytosol)
   Genes: OEOE_0890

77. NICONUCADENYLYLTRAN-RXN
   beta-nicotinate D-ribonucleotide + ATP + H+ → nicotinate adenine dinucleotide + PP  (cytosol)
   Genes: OEOE_0908

78. NAD-SYNTH-NH3-RXN
   nicotinate adenine dinucleotide + NH4+ + ATP → AMP + PP + NAD+  (cytosol)
   Genes: OEOE_0008

79. OROPRIBTRANS-RXN
   5P-alpha-D-ribose-1PP + orotate → orotidine-5'-P + PP  (cytosol)
   Genes: OEOE_0263

80. OROTPDECARB-RXN
   orotidine-5'-P + H+ → UMP + CO2  (cytosol)
   Genes: OEOE_0262

81. 2.7.4.22-RXN
   UMP + ATP → UDP + ADP  (cytosol)
   Genes: OEOE_1008 or OEOE_0977

82. PRPPAMIDOTRANS-RXN
   5P-alpha-D-ribose-1PP + L-Gln + H2O → 5P-beta-D-ribosyl-amine + L-Glu + PP  (cytosol)
   Genes: OEOE_1322

83. GLYRIBONUCSYN-RXN
   5P-beta-D-ribosyl-amine + Gly + ATP → 5P-ribosyl-glycineamide + ADP + P + H+  (cytosol)
   Genes: OEOE_1128

84. BRANCHED-CHAINAMINOTRANSFERLEU-RXN
   4-methyl-2-oxopentanoate + L-Glu → L-Leu + 2-oxoglutarate  (cytosol)
   Genes: OEOE_1296

85. BRANCHED-CHAINAMINOTRANSFERVAL-RXN
   2-oxoglutarate + L-Val ⇌ 3-methyl-2-oxobutanoate + L-Glu  (cytosol)
   Genes: OEOE_1296

86. 2-ISOPROPYLMALATESYN-RXN
   3-methyl-2-oxobutanoate + acetyl-CoA + H2O → (2S)-2-isopropylmalate + CoA + H+  (cytosol)
   Genes: OEOE_1723

87. 3-ISOPROPYLMALISOM-RXN
   (2S)-2-isopropylmalate ⇌ 2-isopropylmaleate + H2O  (cytosol)
   Genes: (OEOE_1726 and OEOE_1725) or OEOE_1725 or OEOE_1726

88. RXN-8991
   2-isopropylmaleate + H2O ⇌ (2R,3S)-3-isopropylmalate  (cytosol)
   Genes: (OEOE_1726 and OEOE_1725) or OEOE_1725 or OEOE_1726

89. GLUTAMINESYN-RXN
   NH4+ + L-Glu + ATP → L-Gln + ADP + P  (cytosol)
   Genes: OEOE_0951 or OEOE_0952

90. CTPSYN-RXN
   UTP + L-Gln + ATP + H2O → CTP + L-Glu + ADP + P + H+  (cytosol)
   Genes: OEOE_1786

91. P-PANTOCYSLIG-RXN
   D-4'-P-pantothenate + L-Cys + CTP → R-4'-P-pantothenoyl-L-Cys + CMP + PP + H+  (cytosol)
   Genes: OEOE_0935

92. P-PANTOCYSDECARB-RXN
   R-4'-P-pantothenoyl-L-Cys + H+ → 4'-P-pantetheine + CO2  (cytosol)
   Genes: OEOE_0935

93. PANTEPADENYLYLTRAN-RXN
   4'-P-pantetheine + ATP + H+ → dephospho-CoA + PP  (cytosol)
   Genes: OEOE_1259

94. DEPHOSPHOCOAKIN-RXN
   dephospho-CoA + ATP → CoA + ADP + H+  (cytosol)
   Genes: OEOE_0676

95. RXN-12195
   CTP + H2O → CDP + P + H+  (cytosol)
   Genes: OEOE_1317

96. RXN-12198
   CDP + H2O → CMP + P + H+  (cytosol)

97. CDPKIN-RXN
   CDP + ATP → CTP + ADP  (cytosol)

98. RXN-12200
   CTP + H2O → CMP + PP + H+  (cytosol)

99. CTPred
   reduced thioredoxin + CTP → oxidized thioredoxin + dCTP + H2O  (cytosol)
   Genes: OEOE_1115 or OEOE_1116

100. DCTP-DEAM-RXN
   dCTP + H2O → dUTP + NH4+  (cytosol)

101. DUTP-PYROP-RXN
   dUTP + H2O → dUMP + PP + H+  (cytosol)
   Genes: OEOE_0316

102. THYMIDYLATESYN-RXN
   5,10-CH2-THF + dUMP ⇌ 7,8-dihydrofolate + dTMP  (cytosol)
   Genes: OEOE_0782

103. RXNK9E-173
   7,8-dihydrofolate + NADPH + H+ → tetrahydrofolate + NADP+  (cytosol)
   Genes: OEOE_1013

104. GLYOHMETRANS-RXN
   tetrahydrofolate + L-Ser ⇌ 5,10-CH2-THF + Gly + H2O  (cytosol)
   Genes: OEOE_0778

105. RXNK9E-193
   1.7 L-Trp + 8.6 L-Ala + 2.7 L-Tyr + 1.5 L-His + 7.2 L-Lys + 3.8 L-Phe + 4.1 L-Arg + 8.7 L-Leu + 7.2 L-Val + 5.6 L-Thr + 9.2 Gly + 2.5 L-Met + 5.1 L-Ser + 3.4 L-Cys + 6.4 L-Gln + 5.9 L-Asn + 3.1 L-Asp + 6.5 L-Ile + 3.6 L-Glu + 430.6 ATP + 3.5 L-Pro → 100 Proteins + 430.6 ADP + 430.6 P  (cytosol)

106. FOLYLPOLYGLUTAMATESYNTH-RXN
   tetrahydrofolate + L-Glu + ATP → ADP + P + tetrahydrofolate-Glu  (cytosol)
   Genes: OEOE_1391

107. DTMPKI-RXN
   dTMP + ATP → dTDP + ADP  (cytosol)
   Genes: OEOE_1407

108. DTDPKIN-RXN
   dTDP + ATP → dTTP + ADP  (cytosol)

109. DTDPGLUCOSEPP-RXN
   alpha-D-glucose-1P + dTTP + H+ → dTDP-alpha-D-glucose + PP  (cytosol)
   Genes: OEOE_1449

110. DTDPGLUCDEHYDRAT-RXN
   dTDP-alpha-D-glucose → dTDP-4-dehydro-6-deoxy-alpha-D-glucose + H2O  (cytosol)
   Genes: OEOE_1447

111. DTDPDEHYDRHAMEPIM-RXN
   dTDP-4-dehydro-6-deoxy-alpha-D-glucose → dTDP-4-dehydro-6-deoxy-beta-L-mannose  (cytosol)
   Genes: OEOE_1448

112. DTDPDEHYRHAMREDUCT-RXN
   dTDP-4-dehydro-6-deoxy-beta-L-mannose + NADPH + H+ → dTDP-alpha-L-rhamnose + NADP+  (cytosol)
   Genes: OEOE_1445

113. Gtase1-RXN
   5.6 dTDP-alpha-L-rhamnose + galactoside → 5.6 dTDP + rhamnosyl-galactoside  (cytosol)
   Genes: OEOE_1500 or OEOE_1497 or OEOE_1736 or OEOE_1738 or OEOE_1742 or OEOE_1743

114. Gtase2-RXN
   5.5 UDP-D-glucose + rhamnosyl-galactoside → 5.5 UDP + glucosyl-rhamnosyl-galactoside  (cytosol)
   Genes: OEOE_1500 or OEOE_1497 or OEOE_1736 or OEOE_1738 or OEOE_1742 or OEOE_1743

115. RXNK9E-194
   31 dATP + 19 dCTP + 19 dGTP + 31 dTTP + 137.2 ATP + 137.2 H2O → 100 DNA + 100 PP + 137.2 ADP + 137.2 P + 137.2 H+  (cytosol)

116. THIOREDOXIN-REDUCT-NADPH-RXN
   oxidized thioredoxin + NADPH + H+ → reduced thioredoxin + NADP+  (cytosol)
   Genes: OEOE_0163 or OEOE_0566

117. ADPREDUCT-RXN
   reduced thioredoxin + ADP → oxidized thioredoxin + dADP + H2O  (cytosol)
   Genes: OEOE_0139 or OEOE_0140 or OEOE_0141 or OEOE_0880

118. DADPKIN-RXN
   dADP + ATP → dATP + ADP  (cytosol)

119. CDPREDUCT-RXN
   reduced thioredoxin + CDP → oxidized thioredoxin + dCDP + H2O  (cytosol)
   Genes: OEOE_0139 or OEOE_0140 or OEOE_0141 or OEOE_0880

120. DCDPKIN-RXN
   dCDP + ATP → dCTP + ADP  (cytosol)

121. UDPREDUCT-RXN
   reduced thioredoxin + UDP → oxidized thioredoxin + dUDP + H2O  (cytosol)
   Genes: OEOE_0139 or OEOE_0140 or OEOE_0141 or OEOE_0880

122. DUDPKIN-RXN
   dUDP + ATP → dUTP + ADP  (cytosol)

123. GDPREDUCT-RXN
   reduced thioredoxin + GDP → oxidized thioredoxin + dGDP + H2O  (cytosol)
   Genes: OEOE_0139 or OEOE_0140 or OEOE_0141 or OEOE_0880

124. DGDPKIN-RXN
   dGDP + ATP → dGTP + ADP  (cytosol)

125. GTPred
   reduced thioredoxin + GTP → oxidized thioredoxin + dGTP + H2O  (cytosol)
   Genes: OEOE_1115 or OEOE_1116

126. ATPred
   reduced thioredoxin + ATP → oxidized thioredoxin + dATP + H2O  (cytosol)
   Genes: OEOE_1115 or OEOE_1116

127. UTPred
   reduced thioredoxin + UTP → oxidized thioredoxin + dUTP + H2O  (cytosol)
   Genes: OEOE_1115 or OEOE_1116

128. thioredox peroxide degradation
   reduced thioredoxin + H2O2 → oxidized thioredoxin + 2 H2O  (cytosol)

129. GLUTKIN-RXN
   L-Glu + ATP → L-glutamate-5-phosphate + ADP  (cytosol)
   Genes: OEOE_0947

130. GLUTSEMIALDEHYDROG-RXN
   L-glutamate-5-phosphate + NADPH + H+ → L-glutamate gamma-semialdehyde + NADP+  (cytosol)
   Genes: OEOE_0948

131. SPONTPRO-RXN
   L-glutamate gamma-semialdehyde ⇌ (S)-1-pyrroline-5-carboxylate + H+ + H2O  (cytosol)

132. PYRROLINECARBREDUCT-RXN
   NADH + (S)-1-pyrroline-5-carboxylate + H+ → NAD+ + L-Pro  (cytosol)
   Genes: OEOE_0946

133. GLUTRACE-RXN
   L-Glu → D-Glu  (cytosol)
   Genes: OEOE_0680

134. UDP-NACMURALA-GLU-LIG-RXN
   D-Glu + UDP-Mur2Ac-L-Ala + ATP → UDP-Mur2Ac-L-Ala-D-Glu + ADP + P + H+  (cytosol)
   Genes: OEOE_1147

135. UDP-NACMURALGLDAPLIG-RXN
   meso-diaminopimelate + UDP-Mur2Ac-L-Ala-D-Glu + ATP → UDP-acetylmuramoyl-L-Ala-D-Glu-meso-2,6-diaminopimelate + ADP + P + H+  (cytosol)
   Genes: OEOE_0897 or OEOE_1599

136. UDP-NACMURALGLDAPAALIG-RXN
   UDP-acetylmuramoyl-L-Ala-D-Glu-meso-2,6-diaminopimelate + D-alanyl-D-alanine + ATP → UDP-acetylmuramoyl-L-alanyl-D-glutamyl-meso-2,6-diaminopimelyl-D-Ala-D-Ala + ADP + P + H+  (cytosol)
   Genes: OEOE_1644

137. PHOSNACMURPENTATRANS-RXN
   UDP-acetylmuramoyl-L-alanyl-D-glutamyl-meso-2,6-diaminopimelyl-D-Ala-D-Ala + di-trans,octa-cis-undecaprenyl-P → N-acetylmuramoyl-L-Ala-D-Glu-meso-2,6-diaminopimelyl-D-Ala-D-Ala-diP-undecaprenol + UMP  (cytosol)
   Genes: OEOE_1148

138. NACGLCTRANS-RXN
   N-acetylmuramoyl-L-Ala-D-Glu-meso-2,6-diaminopimelyl-D-Ala-D-Ala-diP-undecaprenol + UDP-N-acetylglucosamine → N-acetylmuramoyl-L-Ala-D-Glu-meso-2,6-diaminopimelyl-D-Ala-D-Ala-diP-undecaprenyl-N-acetyl galactosamine + UDP + H+  (cytosol)
   Genes: OEOE_1146

139. RXN0-5405
   2 N-acetylmuramoyl-L-Ala-D-Glu-meso-2,6-diaminopimelyl-D-Ala-D-Ala-diP-undecaprenyl-N-acetyl galactosamine → peptidoglycan dimer + di-trans,octa-cis-undecaprenyl-diP + H+  (cytosol)

140. RXN-11302
   2 peptidoglycan dimer + 2 H2O → peptidoglycan with D,D cross-links + di-trans,octa-cis-undecaprenyl-diP + 2 D-Ala  (cytosol)
   Genes: OEOE_0121 or OEOE_0719 or OEOE_1066 or OEOE_1561

141. DALADALALIG-RXN
   2 D-Ala + ATP → D-alanyl-D-alanine + ADP + P + H+  (cytosol)
   Genes: OEOE_0672

142. 3.4.13.22-RXN
   D-alanyl-D-alanine + H2O → 2 D-Ala  (cytosol)
   Genes: OEOE_0214

143. Polimerization
   peptidoglycan with D,D cross-links → Peptidoglycan  (cytosol)

144. SUCCINYLDIAMINOPIMTRANS-RXN
   2-acetamido-6-oxoheptanedioate__Cytosol + L-Glu → N-acetyl-L,L-2,6-diaminopimelate__Cytosol + 2-oxoglutarate  (cytosol)
   Genes: OEOE_0777

145. GABATRANSAM-RXN
   4-aminobutanoate + 2-oxoglutarate → succinate semialdehyde + L-Glu  (cytosol)
   Genes: OEOE_0387

146. ASPAMINOTRANS-RXN
   oxaloacetate + L-Glu → 2-oxoglutarate + L-Asp  (cytosol)
   Genes: OEOE_0333

147. ASPARTATEKIN-RXN
   L-Asp + ATP → L-aspartyl-4-phosphate + ADP  (cytosol)
   Genes: OEOE_1544

148. ASPARTATE-SEMIALDEHYDE-DEHYDROGENASE-RXN
   L-aspartyl-4-phosphate + NADPH + H+ → P + NADP+ + L-aspartate-semialdehyde  (cytosol)
   Genes: OEOE_0776

149. DIHYDRODIPICSYN-RXN
   pyruvate + L-aspartate-semialdehyde → (4S)-4-hydroxy-2,3,4,5-tetrahydro-(2S)-dipicolinate + H+ + H2O  (cytosol)
   Genes: OEOE_0774

150. RXN-14014
   (4S)-4-hydroxy-2,3,4,5-tetrahydro-(2S)-dipicolinate + NADPH + H+ → (S)-2,3,4,5-tetrahydrodipicolinate + NADP+ + H2O  (cytosol)
   Genes: OEOE_0775

151. TETHYDPICSUCC-RXN
   (S)-2,3,4,5-tetrahydrodipicolinate + acetyl-CoA + H2O → 2-acetamido-6-oxoheptanedioate__Cytosol + CoA  (cytosol)
   Genes: OEOE_0772

152. RXNK9E-226
   NADPH + H+ + L-aspartate-semialdehyde → L-homoserine + NADP+  (cytosol)
   Genes: OEOE_1546

153. HOMOSERDEAM-RXN
   L-homoserine ⇌ NH4+ + H+ + 2-oxobutanoate  (cytosol)
   Genes: OEOE_1758

154. HOMSUCTRAN-RXN
   succinyl-CoA + L-homoserine → O-succinyl-L-homoserine + CoA  (cytosol)
   Genes: OEOE_0767

155. O-SUCCHOMOSERLYASE-RXN
   O-succinyl-L-homoserine + L-Cys → L-cystathionine + succinate + H+  (cytosol)

156. CYSTATHIONINE-BETA-LYASE-RXN
   L-cystathionine + H2O → L-homocysteine + NH4+ + pyruvate + H+  (cytosol)
   Genes: OEOE_1758 or OEOE_0766

157. CYSTATHIONINE-BETA-SYNTHASE-RXN
   L-homocysteine + L-Ser → L-cystathionine + H2O  (cytosol)
   Genes: OEOE_1759

158. HOMOCYSTEINE-S-METHYLTRANSFERASE-RXN
   L-homocysteine + S-adenosyl-L-Met ⇌ S-adenosyl-L-homocysteine + L-Met + H+  (cytosol)
   Genes: OEOE_0745

159. S-ADENMETSYN-RXN
   L-Met + ATP + H2O → S-adenosyl-L-Met + PP + P  (cytosol)
   Genes: OEOE_0838

160. RXN-7605
   demethylated methyl acceptor + S-adenosyl-L-Met → methylated methyl acceptor + S-adenosyl-L-homocysteine  (cytosol)

161. ADENOSYLHOMOCYSTEINE-NUCLEOSIDASE-RXN
   S-adenosyl-L-homocysteine + H2O → S-ribosyl-L-homocysteine + adenine  (cytosol)
   Genes: OEOE_1108

162. RIBOSYLHOMOCYSTEINASE-RXN
   S-ribosyl-L-homocysteine → 4,5-dihydroxy-2,3-pentanedione + L-homocysteine  (cytosol)
   Genes: OEOE_1562

163. HOMOCYSMETB12-RXN
   5-CH2-THF + L-homocysteine → tetrahydrofolate + L-Met  (cytosol)
   Genes: OEOE_1190

164. ADENINE-DEAMINASE-RXN
   adenine + H2O → hypoxanthine + NH4+  (cytosol)
   Genes: OEOE_0158 or OEOE_1462

165. RXNK9E-208
   cis-vaccenate + S-adenosyl-L-Met → lactobacillate + S-adenosyl-L-homocysteine + H+  (cytosol)
   Genes: OEOE_1176

166. RXNK9E-207
   9.7 oleate + 3.22 palmitoleate + 4.16 cis-vaccenate + 0.26 laurate + 19 lactobacillate + 1.84 stearate + 8.38 myristate + 29.3 palmitate + 24.5 dihydrosterculate → 100.1 average fatty acid  (cytosol)

167. RXN-7904
   average fatty acid + CoA + ATP → average acyl-CoA + AMP + PP  (cytosol)
   Genes: OEOE_1263 or OEOE_1366

168. RXN-7903
   holo-[acp] + average fatty acid + H+ → average acyl-[acp] + H2O  (cytosol)
   Genes: OEOE_1403

169. 1-ACYLGLYCEROL-3-P-ACYLTRANSFER-RXN
   average acyl-[acp] + 1-acyl-sn-glycerol-3P → holo-[acp] + 1,2-diacyl-sn-glycerol-3P  (cytosol)
   Genes: OEOE_0973

170. MALONYL-COA-ACP-TRANSACYL-RXN
   holo-[acp] + malonyl-CoA + H+ → malonyl-[acp] + CoA  (cytosol)
   Genes: OEOE_1590

171. 3-OXOACYL-ACP-SYNTH-BASE-RXN
   acetyl-[acp] + malonyl-[acp] → holo-[acp] + acetoacetyl-[acp] + CO2  (cytosol)
   Genes: OEOE_1588 or OEOE_1593

172. RXN-9514
   acetoacetyl-[acp] + NADPH + H+ → (R)-3-hydroxybutanoyl-[acp] + NADP+  (cytosol)
   Genes: OEOE_0077 or OEOE_1589

173. 4.2.1.58-RXN
   (R)-3-hydroxybutanoyl-[acp] → crotonyl-[acp] + H2O  (cytosol)
   Genes: OEOE_1586

174. RXN-9657
   crotonyl-[acp] + NADH + H+ → butyryl-[acp] + NAD+  (cytosol)
   Genes: OEOE_1591

175. RXN-9516
   butyryl-[acp] + malonyl-[acp] → 3-oxo-hexanoyl-[acp] + holo-[acp] + CO2  (cytosol)
   Genes: OEOE_1588 or OEOE_1593

176. RXN-9518
   3-oxo-hexanoyl-[acp] + NADPH + H+ → (R)-3-hydroxyhexanoyl-[acp] + NADP+  (cytosol)
   Genes: OEOE_0077 or OEOE_1589

177. RXN-9520
   (R)-3-hydroxyhexanoyl-[acp] → trans hex-2-enoyl-[acp] + H2O  (cytosol)
   Genes: OEOE_1595 or OEOE_1586

178. RXN-9658
   trans hex-2-enoyl-[acp] + NADPH + H+ → hexanoyl-[acp] + NADP+  (cytosol)
   Genes: OEOE_1591

179. RXN-9523
   hexanoyl-[acp] + malonyl-[acp] → 3-oxo-octanoyl-[acp] + holo-[acp] + CO2  (cytosol)
   Genes: OEOE_1588 or OEOE_1593

180. RXN-9524
   3-oxo-octanoyl-[acp] + NADPH + H+ → (R)-3-hydroxyoctanoyl-[acp] + NADP+  (cytosol)
   Genes: OEOE_0077 or OEOE_1589

181. 4.2.1.59-RXN
   (R)-3-hydroxyoctanoyl-[acp] → trans oct-2-enoyl-[acp] + H2O  (cytosol)
   Genes: OEOE_1595 or OEOE_1586

182. RXN-9659
   trans oct-2-enoyl-[acp] + NADPH + H+ → octanoyl-[acp] + NADP+  (cytosol)
   Genes: OEOE_1591

183. RXN-9527
   octanoyl-[acp] + malonyl-[acp] → 3-oxo-decanoyl-[acp] + holo-[acp] + CO2  (cytosol)
   Genes: OEOE_1588 or OEOE_1593

184. RXN-9528
   3-oxo-decanoyl-[acp] + NADPH + H+ → (R)-3-hydroxydecanoyl-[acp] + NADP+  (cytosol)
   Genes: OEOE_0077 or OEOE_1589

185. RXN-9655
   (R)-3-hydroxydecanoyl-[acp] → trans-delta2-decenoyl-[acp] + H2O  (cytosol)
   Genes: OEOE_1595 or OEOE_1586

186. 5.3.3.14-RXN
   trans-delta2-decenoyl-[acp] → cis-delta3-decenoyl-[acp]  (cytosol)

187. RXN0-2141
   malonyl-[acp] + cis-delta3-decenoyl-[acp] → 3-oxo-cis-delta5-dodecenoyl-[acp] + holo-[acp] + CO2  (cytosol)
   Genes: OEOE_1588 or OEOE_1593

188. RXN0-2142
   3-oxo-cis-delta5-dodecenoyl-[acp] + NADPH + H+ → 3R-hydroxy cis delta5-dodecenoyl-[acp] + NADP+  (cytosol)
   Genes: OEOE_0077 or OEOE_1589

189. RXN0-2144
   3R-hydroxy cis delta5-dodecenoyl-[acp] → trans-delta3-cis-delta5-dodecenoyl-[acp] + H2O  (cytosol)
   Genes: OEOE_1586

190. RXN02145
   trans-delta3-cis-delta5-dodecenoyl-[acp] + NADPH + H+ → a cis-delta5-dodecenoyl-[acp] + NADP+  (cytosol)
   Genes: OEOE_1591

191. RXN-10654
   a cis-delta5-dodecenoyl-[acp] + malonyl-[acp] → 3-oxo-cis-delta7-tetradecenoyl-[acp] + holo-[acp] + CO2  (cytosol)
   Genes: OEOE_1588 or OEOE_1593

192. RXN-10655
   3-oxo-cis-delta7-tetradecenoyl-[acp] + NADPH + H+ → 3R-hydroxy cis delta7-tetradecenoyl-[acp] + NADP+  (cytosol)
   Genes: OEOE_0077 or OEOE_1589

193. RXN-10656
   3R-hydroxy cis delta7-tetradecenoyl-[acp] → trans-delta3-cis-delta7-tetradecenoyl-[acp] + H2O  (cytosol)
   Genes: OEOE_1586

194. RXN-10657
   trans-delta3-cis-delta7-tetradecenoyl-[acp] + NADPH + H+ → cis-delta7-tetradecenoyl-[acp] + NADP+  (cytosol)
   Genes: OEOE_1591